One subsystem of SRR9205746.asm1 (Gibbons-Lab/2021_microbiome_course_data), a genome-scale metabolic model of an organism or community that the file does not name: 4 reactions and 2 genes.
The model file names no subsystems; reactions are grouped by the subsystem or pathway that their identifiers have in BiGG, VMH, KEGG or MetaCyc, so a group may be only a fragment of its pathway.

1. Alpha-glucuronidase, de-branching xylan
   H2O + Xylan (4 backbone units, 1 glcur side chain) <-> D-Glucuronate + Xylotetraose  (cytosol)

2. Exo-xylosidase
   3 H2O + Xylotetraose <-> 4 D-Xylose  (cytosol)
   Genes: k141_156_11 or k141_173_31

3. Exo-xylosidase
   2 H2O + Xylotriose <-> 3 D-Xylose  (cytosol)
   Genes: k141_156_11 or k141_173_31

4. Exo-xylosidase
   H2O + Xylobiose <-> 2 D-Xylose  (cytosol)
   Genes: k141_156_11 or k141_173_31

Subsystem: Xylan Metabolism